AGORA2 Escherichia coli PA10: Vitamin B2 metabolism
Organism: Escherichia coli PA10
14 reactions and 13 genes.

1. 3,4-Dihydroxy-2-butanone-4-phosphate synthase (DB4PS), EC 4.1.99.12
   D-ribulose 5-phosphate(2-) => 3,4-dihydroxy-2-butanone 4-phosphate + Formate + proton  (cytosol)
   Genes: 1005494.3.3975_6.peg
   MetaNetX MNXR26412

2. riboflavin synthase (RBFSa), EC 2.5.1.9
   4-(1-D-Ribitylamino)-5-aminouracil + 3,4-dihydroxy-2-butanone 4-phosphate => 6,7-Dimethyl-8-(1-D-ribityl)lumazine + 2 Water + hydrogenphosphate  (cytosol)
   Genes: 1005494.3.571_8.peg
   MetaNetX MNXR82301

3. riboflavin synthase (RBFSb), EC 2.5.1.9
   2 6,7-Dimethyl-8-(1-D-ribityl)lumazine => 4-(1-D-Ribitylamino)-5-aminouracil + Riboflavin  (cytosol)
   Genes: 1005494.3.2206_10.peg
   MetaNetX MNXR84099

4. Riboflavin Kinase (RBFK), EC 2.7.1.26
   ATP + Riboflavin => ADP + FMN + proton  (cytosol)
   Genes: 1005494.3.83_19_17.peg
   KEGG R00549; MetaNetX MNXR103429

5. FMN Adenylyltransferase (FMNAT), EC 2.7.7.2
   ATP + FMN + proton => Flavin adenine dinucleotide oxidized + Diphosphate  (cytosol)
   Genes: 1005494.3.83_19_17.peg
   Rhea 17240; KEGG R00161; MetaNetX MNXR95501

6. FMN reductase (FMNRx), EC 1.5.1.29
   FMN + proton + Nicotinamide adenine dinucleotide - reduced => Reduced FMN + Nicotinamide adenine dinucleotide  (cytosol)
   Genes: ECPA10_RS06140
   MetaNetX MNXR69003

7. diaminohydroxyphosphoribosylaminopryrimidine deaminase (25drapp) (DHPPDA2), EC 3.5.4.26
   2,5-Diamino-6-(ribosylamino)-4-(3H)-pyrimidinone 5-phosphate + Water + proton => 5-Amino-6-(5-phosphoribosylamino)uracil + Ammonium  (cytosol)
   Genes: 1005494.3.570_2_5.peg

8. 5-amino-6-(5-phosphoribosylamino)uracil reductase (APRAUR), EC 1.1.1.193
   5-Amino-6-(5-phosphoribosylamino)uracil + proton + Nicotinamide adenine dinucleotide phosphate - reduced => 5-Amino-6-(5-phosphoribitylamino)uracil + Nicotinamide adenine dinucleotide phosphate  (cytosol)
   Genes: 1005494.3.570_2_5.peg
   MetaNetX MNXR745

9. pyrimidine phosphatase (PMDPHT), EC 3.1.3.-
   5-Amino-6-(5-phosphoribitylamino)uracil + Water => 4-(1-D-Ribitylamino)-5-aminouracil + hydrogenphosphate  (cytosol)
   MetaNetX MNXR4352

10. Ferroxidase (FERO), EC 1.16.3.1
   4 Fe2+ + 4 proton + O2 => 4 Fe3+ + 2 Water  (cytosol)
   Genes: ECPA10_RS05460
   MetaNetX MNXR2250

11. GTP cyclohydrolase II (GTPCII), EC 3.5.4.25
   GTP + 3 Water => 2,5-Diamino-6-hydroxy-4-(5-phosphoribosylamino)-pyrimidine + Formate + 2 proton + Diphosphate  (cytosol)
   Genes: 1005494.3.1813.peg
   MetaNetX MNXR2835

12. diaminohydroxyphosphoribosylaminopyrimidine deaminase (DHPPDA), EC 3.5.4.26
   2,5-Diamino-6-hydroxy-4-(5-phosphoribosylamino)-pyrimidine + Water + proton => 5-Amino-6-(5-phosphoribosylamino)uracil + Ammonium  (cytosol)
   Genes: ECPA10_RS03120 and ECPA10_RS03120
   MetaNetX MNXR82287

13. GTP diphosphokinase (GTPDPK), EC 2.7.6.5
   ATP + GTP => AMP + Guanosine 3-diphosphate 5-triphosphate + proton  (cytosol)
   Genes: ECPA10_RS20575 or ECPA10_RS25285
   MetaNetX MNXR69192

14. 5-Nucleotidase (dTMP) (NTD5_a), EC 3.1.3.35, 3.1.3.5, 3.1.3.89
   Water + NMN => hydrogenphosphate + N-Ribosylnicotinamide  (cytosol)
   Genes: ECPA10_RS03465 or ECPA10_RS27865
   MetaNetX MNXR15016

Genes: 1005494.3.570_2_5.peg, 1005494.3.3975_6.peg, ECPA10_RS03120, ECPA10_RS05460, 1005494.3.83_19_17.peg, ECPA10_RS06140, 1005494.3.1813.peg, ECPA10_RS20575, ECPA10_RS25285, ECPA10_RS03465, ECPA10_RS27865, 1005494.3.571_8.peg, 1005494.3.2206_10.peg